One subsystem of EMBL GEMs Paenibacillus tuaregi Marseille P2472, a genome-scale metabolic model of Paenibacillus tuaregi Marseille P2472: 4 reactions and 3 genes.
The model file names no subsystems; reactions are grouped by the subsystem or pathway that their identifiers have in BiGG, VMH, KEGG or MetaCyc, so a group may be only a fragment of its pathway.

1. DCMP deaminase, EC 3.5.4.12
   DCMP + H+ + H2O <-> DUMP + Ammonium  (cytosol)
   Genes: WP_068616171.1

2. Pyrimidine-nucleoside phosphorylase (cytosine), EC 2.4.2.2
   Cytosine + Alpha-D-Ribose 1-phosphate -> Cytidine + Phosphate  (cytosol)
   Genes: WP_068615275.1

3. ITP:cytidine 5'-phosphotransferase, EC 2.7.1.48
   Cytidine + ITP -> CMP + H+ + IDP  (cytosol)
   Genes: WP_068613301.1

4. Uridine kinase (ITP:Uridine), EC 2.7.1.48
   ITP + Uridine -> H+ + IDP + UMP  (cytosol)
   Genes: WP_068613301.1

Subsystem: Pyrimidine metabolism